RNA polymerase - Stenotrophomonas sp. P2112
KEGG pathway stez03020
Organism: Stenotrophomonas sp. P2112 (Prokaryotes > Bacteria > other Gammaproteobacteria > Stenotrophomonas)
Genes are placed on KEGG's reference pathway by orthology. The organism may not use every step.
Only part of this genome's gene assignments is listed here.
Class: Genetic Information Processing > Transcription

Genes
  rpoB (ACEPA4_03940): DNA-directed RNA polymerase subunit beta [K03043; EC 2.7.7.6]
  rpoC (ACEPA4_03945): DNA-directed RNA polymerase subunit beta' [K03046; EC 2.7.7.6]
  rpoZ (ACEPA4_16210): DNA-directed RNA polymerase subunit omega [K03060; EC 2.7.7.6]
